AGORA2 Escherichia coli EC1863: Peptide metabolism
Organism: Escherichia coli EC1863
18 reactions and 11 genes.

1. Hydrolysis of L-alanyl-L-aspartate, EC 3.4.11.23
   L-alanyl-L-aspartate + Water <=> L-alanine + L-aspartate  (cytosol)
   Genes: (WP_001018194.1 or ECEC1863_RS00500) or ECEC1863_RS01895 or ECEC1863_RS11310 or ECEC1863_RS20830 or ECEC1863_RS24355 or (ECEC1863_RS28730 or ECEC1863_RS28725) or (WP_000133587.1 or ECEC1863_RS10665) or (ECEC1863_RS28725 or ECEC1863_RS01670 or ECEC1863_RS28730)

2. Hydrolysis of L-alanyl-L-glutamine, EC 3.4.11.23
   L-alanyl-L-glutamine + Water <=> L-alanine + L-glutamine  (cytosol)
   Genes: (WP_001018194.1 or ECEC1863_RS00500) or ECEC1863_RS01895 or ECEC1863_RS11310 or ECEC1863_RS20830 or ECEC1863_RS24355 or (ECEC1863_RS28730 or ECEC1863_RS28725) or (WP_000133587.1 or ECEC1863_RS10665) or (ECEC1863_RS28730 or ECEC1863_RS01670 or ECEC1863_RS28725)

3. Hydrolysis of L-alanyl-L-glutamate, EC 3.4.11.23
   L-alanyl-L-glutamate + Water <=> L-alanine + L-glutamate  (cytosol)
   Genes: (ECEC1863_RS00500 or WP_001018194.1) or ECEC1863_RS01895 or ECEC1863_RS11310 or ECEC1863_RS20830 or ECEC1863_RS24355 or (ECEC1863_RS28725 or ECEC1863_RS28730) or (ECEC1863_RS10665 or WP_000133587.1) or (ECEC1863_RS28725 or ECEC1863_RS01670 or ECEC1863_RS28730)

4. Hydrolysis of L-alanylglycine, EC 3.4.11.23
   L-alanylglycine + Water <=> L-alanine + Glycine  (cytosol)
   Genes: (ECEC1863_RS00500 or WP_001018194.1) or ECEC1863_RS01895 or ECEC1863_RS11310 or ECEC1863_RS20830 or ECEC1863_RS24355 or (ECEC1863_RS28730 or ECEC1863_RS28725) or (ECEC1863_RS10665 or WP_000133587.1) or (ECEC1863_RS28730 or ECEC1863_RS28725 or ECEC1863_RS01670)

5. Hydrolysis of L-alanyl-L-histidine, EC 3.4.11.23
   L-alanyl-L-histidine + Water <=> L-alanine + L-histidine  (cytosol)
   Genes: (WP_001018194.1 or ECEC1863_RS00500) or ECEC1863_RS01895 or ECEC1863_RS11310 or ECEC1863_RS20830 or ECEC1863_RS24355 or (ECEC1863_RS28730 or ECEC1863_RS28725) or (ECEC1863_RS10665 or WP_000133587.1) or (ECEC1863_RS28730 or ECEC1863_RS01670 or ECEC1863_RS28725)

6. Hydrolysis of L-alanyl-L-leucine, EC 3.4.11.23
   L-alanyl-L-leucine + Water <=> L-alanine + L-leucine  (cytosol)
   Genes: (WP_001018194.1 or ECEC1863_RS00500) or ECEC1863_RS01895 or ECEC1863_RS11310 or ECEC1863_RS20830 or ECEC1863_RS24355 or (ECEC1863_RS28730 or ECEC1863_RS28725) or (ECEC1863_RS10665 or WP_000133587.1) or (ECEC1863_RS28725 or ECEC1863_RS01670 or ECEC1863_RS28730)

7. Hydrolysis of L-alanyl-L-threonine, EC 3.4.11.23
   L-alanyl-L-threonine + Water <=> L-alanine + L-threonine  (cytosol)
   Genes: (WP_001018194.1 or ECEC1863_RS00500) or ECEC1863_RS01895 or ECEC1863_RS11310 or ECEC1863_RS20830 or ECEC1863_RS24355 or (ECEC1863_RS28730 or ECEC1863_RS28725) or (WP_000133587.1 or ECEC1863_RS10665) or (ECEC1863_RS28730 or ECEC1863_RS01670 or ECEC1863_RS28725)

8. Hydrolysis of L-methionyl-L-alanine, EC 3.4.11.23
   Water + L-methionyl-L-alanine <=> L-alanine + L-methionine  (cytosol)
   Genes: (WP_001018194.1 or ECEC1863_RS00500) or ECEC1863_RS01895 or ECEC1863_RS11310 or ECEC1863_RS20830 or ECEC1863_RS24355 or (ECEC1863_RS28725 or ECEC1863_RS28730) or (WP_000133587.1 or ECEC1863_RS10665) or (ECEC1863_RS28725 or ECEC1863_RS01670 or ECEC1863_RS28730)

9. Hydrolysis of Glycyl-L-methionine, EC 3.4.11.23
   Glycyl-L-methionine + Water <=> Glycine + L-methionine  (cytosol)
   Genes: (WP_001018194.1 or ECEC1863_RS00500) or ECEC1863_RS01895 or ECEC1863_RS11310 or ECEC1863_RS20830 or ECEC1863_RS24355 or (ECEC1863_RS28730 or ECEC1863_RS28725) or (WP_000133587.1 or ECEC1863_RS10665) or (ECEC1863_RS28730 or ECEC1863_RS01670 or ECEC1863_RS28725)

10. Hydrolysis of Glycyl-L-asparagine, EC 3.4.11.23
   Glycyl-L-asparagine + Water <=> L-asparagine + Glycine  (cytosol)
   Genes: (WP_001018194.1 or ECEC1863_RS00500) or ECEC1863_RS01895 or ECEC1863_RS11310 or ECEC1863_RS20830 or ECEC1863_RS24355 or (ECEC1863_RS28725 or ECEC1863_RS28730) or (WP_000133587.1 or ECEC1863_RS10665) or (ECEC1863_RS28730 or ECEC1863_RS01670 or ECEC1863_RS28725)

11. Hydrolysis of Glycyl-L-aspartate, EC 3.4.11.23
   Glycyl-L-aspartate + Water <=> L-aspartate + Glycine  (cytosol)
   Genes: (WP_001018194.1 or ECEC1863_RS00500) or ECEC1863_RS01895 or ECEC1863_RS11310 or ECEC1863_RS20830 or ECEC1863_RS24355 or (ECEC1863_RS28730 or ECEC1863_RS28725) or (WP_000133587.1 or ECEC1863_RS10665) or (ECEC1863_RS28730 or ECEC1863_RS28725 or ECEC1863_RS01670)

12. Hydrolysis of Glycyl-L-glutamine, EC 3.4.11.23
   Glycyl-L-glutamine + Water <=> L-glutamine + Glycine  (cytosol)
   Genes: (WP_001018194.1 or ECEC1863_RS00500) or ECEC1863_RS01895 or ECEC1863_RS11310 or ECEC1863_RS20830 or ECEC1863_RS24355 or (ECEC1863_RS28730 or ECEC1863_RS28725) or (ECEC1863_RS10665 or WP_000133587.1) or (ECEC1863_RS01670 or ECEC1863_RS28725 or ECEC1863_RS28730)

13. Hydrolysis of Glycyl-L-glutamate, EC 3.4.11.23
   Glycyl-L-glutamate + Water <=> L-glutamate + Glycine  (cytosol)
   Genes: (ECEC1863_RS00500 or WP_001018194.1) or ECEC1863_RS01895 or ECEC1863_RS11310 or ECEC1863_RS20830 or ECEC1863_RS24355 or (ECEC1863_RS28725 or ECEC1863_RS28730) or (WP_000133587.1 or ECEC1863_RS10665) or (ECEC1863_RS28730 or ECEC1863_RS01670 or ECEC1863_RS28725)

14. Hydrolysis of Glycylleucine, EC 3.4.11.2
   Glycylleucine + Water <=> Glycine + L-leucine  (cytosol)
   Genes: (WP_001018194.1 or ECEC1863_RS00500) or ECEC1863_RS01895 or ECEC1863_RS11310 or ECEC1863_RS20830 or ECEC1863_RS24355 or (ECEC1863_RS28730 or ECEC1863_RS28725) or (ECEC1863_RS10665 or WP_000133587.1) or (ECEC1863_RS28730 or ECEC1863_RS28725 or ECEC1863_RS01670)

15. Hydrolysis of Glycylphenylalanine, EC 3.4.11.2
   Glycylphenylalanine + Water <=> Glycine + L-phenylalanine  (cytosol)
   Genes: (ECEC1863_RS00500 or WP_001018194.1) or ECEC1863_RS01895 or ECEC1863_RS11310 or ECEC1863_RS20830 or ECEC1863_RS24355 or (ECEC1863_RS28730 or ECEC1863_RS28725) or (WP_000133587.1 or ECEC1863_RS10665) or (ECEC1863_RS01670 or ECEC1863_RS28725 or ECEC1863_RS28730)

16. Hydrolysis of Prolylglycine, EC 3.4.13.18
   Glycylproline + Water <=> Glycine + L-proline  (cytosol)
   Genes: (ECEC1863_RS00500 or WP_001018194.1) or ECEC1863_RS01895 or ECEC1863_RS11310 or ECEC1863_RS20830 or ECEC1863_RS24355 or (ECEC1863_RS28730 or ECEC1863_RS28725) or (WP_000133587.1 or ECEC1863_RS10665) or (ECEC1863_RS28725 or ECEC1863_RS01670 or ECEC1863_RS28730)

17. Hydrolysis of Glycyl-L-tyrosine, EC 3.4.11.23
   Glycyl-L-tyrosine + Water <=> Glycine + L-tyrosine  (cytosol)
   Genes: (ECEC1863_RS00500 or WP_001018194.1) or ECEC1863_RS01895 or ECEC1863_RS11310 or ECEC1863_RS20830 or ECEC1863_RS24355 or (ECEC1863_RS28730 or ECEC1863_RS28725) or (ECEC1863_RS10665 or WP_000133587.1) or (ECEC1863_RS28730 or ECEC1863_RS28725 or ECEC1863_RS01670)

18. Gly-Cys aminopeptidase
   Gly-Cys + Water => L-cysteine + Glycine  (cytosol)
   Genes: (WP_001018194.1 or ECEC1863_RS00500) or ECEC1863_RS01895 or ECEC1863_RS11310 or ECEC1863_RS20830 or ECEC1863_RS24355 or (ECEC1863_RS28725 or ECEC1863_RS28730) or (WP_000133587.1 or ECEC1863_RS10665) or (ECEC1863_RS28725 or ECEC1863_RS01670 or ECEC1863_RS28730)